One subsystem of Model Exported from COBRA Toolbox (emilpaulitz/PCM), a genome-scale metabolic model of Arabidopsis thaliana: 4 reactions and 56 genes.

1. photosystem II, EC 1.10.3.9
   2 H2O, water [chloroplast] + 4 H+, proton [chloroplast] + 4 Photon [chloroplast] + 2 Plastoquinone-9 [chloroplast] -> O2, oxygen [chloroplast] + 2 Plastoquinol-9 [chloroplast] + 4 H+, proton [thylakoidLumen]
   Genes: ((lcl_JAHRHJ020000002.1_prot_KAH9326711.1_2767 or lcl_JAHRHJ020000006.1_prot_KAH9310741.1_413 or lcl_JAHRHJ020000006.1_prot_KAH9311716.1_1416 or psbA_GeneID:39703828_photosystem_II_protein_D1) and psbK [AtCg00070] and psbI_GeneID:39703913_photosystem_II_protein_I and psbM_GeneID:39703910_photosystem_II_M_protein and (lcl_JAHRHJ020000002.1_prot_KAH9325056.1_1066 or psbD_GeneID:39703851_photosystem_II_protein_D2) and psbC_GeneID:39703912_photosystem_II_44_kDa_protein and psbZ [AtCg00300] and psbJ_GeneID:39703860_photosystem_II_protein_J and psbL_GeneID:39703900_photosystem_II_protein_L and psbF_GeneID:39703903_cytochrome_b559_beta_subunit and psbE_GeneID:39703901_cytochrome_b559_alpha_subunit and (lcl_JAHRHJ020000006.1_prot_KAH9311727.1_1427 or psbB_GeneID:39703908_photosystem_II_47_kDa_protein) and psbT_GeneID:39703898_photosystem_II_protein_T and psbN_GeneID:39703893_photosystem_II_protein_N and psbH [AtCg00710] and PSBP-1 [At1g06680] and NPQ4 [At1g44575] and PSBY [At1g67740] and PSBR [At1g79040] and PSBX [At2g06520] and PSBW [At2g30570] and PSBTN [At3g21055] and PSBO2 [At3g50820] and PSBQ-2 [At4g05180]) or ((lcl_JAHRHJ020000002.1_prot_KAH9326711.1_2767 or lcl_JAHRHJ020000006.1_prot_KAH9310741.1_413 or lcl_JAHRHJ020000006.1_prot_KAH9311716.1_1416 or psbA_GeneID:39703828_photosystem_II_protein_D1) and psbK [AtCg00070] and psbI_GeneID:39703913_photosystem_II_protein_I and psbM_GeneID:39703910_photosystem_II_M_protein and (lcl_JAHRHJ020000002.1_prot_KAH9325056.1_1066 or psbD_GeneID:39703851_photosystem_II_protein_D2) and psbC_GeneID:39703912_photosystem_II_44_kDa_protein and psbZ [AtCg00300] and psbJ_GeneID:39703860_photosystem_II_protein_J and psbL_GeneID:39703900_photosystem_II_protein_L and psbF_GeneID:39703903_cytochrome_b559_beta_subunit and psbE_GeneID:39703901_cytochrome_b559_alpha_subunit and (lcl_JAHRHJ020000006.1_prot_KAH9311727.1_1427 or psbB_GeneID:39703908_photosystem_II_47_kDa_protein) and psbT_GeneID:39703898_photosystem_II_protein_T and psbN_GeneID:39703893_photosystem_II_protein_N and psbH [AtCg00710] and PSBP-1 [At1g06680] and NPQ4 [At1g44575] and PSBY [At1g67740] and PSBR [At1g79040] and PSBX [At2g06520] and PSBW [At2g30570] and PSBTN [At3g21055] and PSBO2 [At3g50820] and PSBQA [At4g21280]) or ((lcl_JAHRHJ020000002.1_prot_KAH9326711.1_2767 or lcl_JAHRHJ020000006.1_prot_KAH9310741.1_413 or lcl_JAHRHJ020000006.1_prot_KAH9311716.1_1416 or psbA_GeneID:39703828_photosystem_II_protein_D1) and psbK [AtCg00070] and psbI_GeneID:39703913_photosystem_II_protein_I and psbM_GeneID:39703910_photosystem_II_M_protein and (lcl_JAHRHJ020000002.1_prot_KAH9325056.1_1066 or psbD_GeneID:39703851_photosystem_II_protein_D2) and psbC_GeneID:39703912_photosystem_II_44_kDa_protein and psbZ [AtCg00300] and psbJ_GeneID:39703860_photosystem_II_protein_J and psbL_GeneID:39703900_photosystem_II_protein_L and psbF_GeneID:39703903_cytochrome_b559_beta_subunit and psbE_GeneID:39703901_cytochrome_b559_alpha_subunit and (lcl_JAHRHJ020000006.1_prot_KAH9311727.1_1427 or psbB_GeneID:39703908_photosystem_II_47_kDa_protein) and psbT_GeneID:39703898_photosystem_II_protein_T and psbN_GeneID:39703893_photosystem_II_protein_N and psbH [AtCg00710] and PSBP-1 [At1g06680] and NPQ4 [At1g44575] and PSBY [At1g67740] and PSBR [At1g79040] and PSBX [At2g06520] and PSBW [At2g30570] and PSBTN [At3g21055] and PSBQ-2 [At4g05180] and PSBO1 [At5g66570]) or ((lcl_JAHRHJ020000002.1_prot_KAH9326711.1_2767 or lcl_JAHRHJ020000006.1_prot_KAH9310741.1_413 or lcl_JAHRHJ020000006.1_prot_KAH9311716.1_1416 or psbA_GeneID:39703828_photosystem_II_protein_D1) and psbK [AtCg00070] and psbI_GeneID:39703913_photosystem_II_protein_I and psbM_GeneID:39703910_photosystem_II_M_protein and (lcl_JAHRHJ020000002.1_prot_KAH9325056.1_1066 or psbD_GeneID:39703851_photosystem_II_protein_D2) and psbC_GeneID:39703912_photosystem_II_44_kDa_protein and psbZ [AtCg00300] and psbJ_GeneID:39703860_photosystem_II_protein_J and psbL_GeneID:39703900_photosystem_II_protein_L and psbF_GeneID:39703903_cytochrome_b559_beta_subunit and psbE_GeneID:39703901_cytochrome_b559_alpha_subunit and (lcl_JAHRHJ020000006.1_prot_KAH9311727.1_1427 or psbB_GeneID:39703908_photosystem_II_47_kDa_protein) and psbT_GeneID:39703898_photosystem_II_protein_T and psbN_GeneID:39703893_photosystem_II_protein_N and psbH [AtCg00710] and PSBP-1 [At1g06680] and NPQ4 [At1g44575] and PSBY [At1g67740] and PSBR [At1g79040] and PSBX [At2g06520] and PSBW [At2g30570] and PSBTN [At3g21055] and PSBQA [At4g21280] and PSBO1 [At5g66570])

2. superoxide:superoxide oxidoreductase, EC 1.15.1.1
   2 H+, proton + 2 Superoxide <-> O2, oxygen + Hydrogen peroxide  (chloroplast)
   Genes: KI387_001811 or KI387_028114

3. Mehler reaction, oxygen reduction from PSI, EC 1.97.1.12
   O2, oxygen + Reduced ferredoxin -> Oxidized ferredoxin + Superoxide  (chloroplast)
   Genes: ((lcl_JAHRHJ020000002.1_prot_KAH9325057.1_1067 or lcl_JAHRHJ020000006.1_prot_KAH9311719.1_1419 or psaB_GeneID:39703838_photosystem_I_P700_apoprotein_A2) and (lcl_JAHRHJ020000002.1_prot_KAH9325058.1_1068 or lcl_JAHRHJ020000006.1_prot_KAH9310739.1_411 or lcl_JAHRHJ020000006.1_prot_KAH9311718.1_1418 or psaA_GeneID:39703840_photosystem_I_P700_apoprotein_A1) and psaI [AtCg00510] and psaJ_GeneID:39703923_photosystem_I_subunit_IX and psaC_GeneID:39703847_photosystem_I_subunit_VII and PSAD-2 [At1g03130] and PSAO [At1g08380] and PSAK [At1g30380] and PSAF [At1g31330] and PSAH2 [At1g52230] and PSAG [At1g55670] and PSAE-2 [At2g20260] and PSI-P [At2g46820] and lcl_JAHRHJ020000005.1_prot_KAH9313811.1_338 and PSAN [At5g64040]) or ((lcl_JAHRHJ020000002.1_prot_KAH9325057.1_1067 or lcl_JAHRHJ020000006.1_prot_KAH9311719.1_1419 or psaB_GeneID:39703838_photosystem_I_P700_apoprotein_A2) and (lcl_JAHRHJ020000002.1_prot_KAH9325058.1_1068 or lcl_JAHRHJ020000006.1_prot_KAH9310739.1_411 or lcl_JAHRHJ020000006.1_prot_KAH9311718.1_1418 or psaA_GeneID:39703840_photosystem_I_P700_apoprotein_A1) and psaI [AtCg00510] and psaJ_GeneID:39703923_photosystem_I_subunit_IX and psaC_GeneID:39703847_photosystem_I_subunit_VII and PSAD-2 [At1g03130] and PSAO [At1g08380] and PSAK [At1g30380] and PSAF [At1g31330] and PSAG [At1g55670] and PSAE-2 [At2g20260] and PSI-P [At2g46820] and PSAH-1 [At3g16140] and lcl_JAHRHJ020000005.1_prot_KAH9313811.1_338 and PSAN [At5g64040]) or ((lcl_JAHRHJ020000002.1_prot_KAH9325057.1_1067 or lcl_JAHRHJ020000006.1_prot_KAH9311719.1_1419 or psaB_GeneID:39703838_photosystem_I_P700_apoprotein_A2) and (lcl_JAHRHJ020000002.1_prot_KAH9325058.1_1068 or lcl_JAHRHJ020000006.1_prot_KAH9310739.1_411 or lcl_JAHRHJ020000006.1_prot_KAH9311718.1_1418 or psaA_GeneID:39703840_photosystem_I_P700_apoprotein_A1) and psaI [AtCg00510] and psaJ_GeneID:39703923_photosystem_I_subunit_IX and psaC_GeneID:39703847_photosystem_I_subunit_VII and PSAD-2 [At1g03130] and PSAO [At1g08380] and PSAK [At1g30380] and PSAF [At1g31330] and PSAH2 [At1g52230] and PSAG [At1g55670] and PSI-P [At2g46820] and lcl_JAHRHJ020000005.1_prot_KAH9313811.1_338 and PSAE-1 [At4g28750] and PSAN [At5g64040]) or ((lcl_JAHRHJ020000002.1_prot_KAH9325057.1_1067 or lcl_JAHRHJ020000006.1_prot_KAH9311719.1_1419 or psaB_GeneID:39703838_photosystem_I_P700_apoprotein_A2) and (lcl_JAHRHJ020000002.1_prot_KAH9325058.1_1068 or lcl_JAHRHJ020000006.1_prot_KAH9310739.1_411 or lcl_JAHRHJ020000006.1_prot_KAH9311718.1_1418 or psaA_GeneID:39703840_photosystem_I_P700_apoprotein_A1) and psaI [AtCg00510] and psaJ_GeneID:39703923_photosystem_I_subunit_IX and psaC_GeneID:39703847_photosystem_I_subunit_VII and PSAO [At1g08380] and PSAK [At1g30380] and PSAF [At1g31330] and PSAH2 [At1g52230] and PSAG [At1g55670] and PSAE-2 [At2g20260] and PSI-P [At2g46820] and PSAD-1 [At4g02770] and lcl_JAHRHJ020000005.1_prot_KAH9313811.1_338 and PSAN [At5g64040]) or ((lcl_JAHRHJ020000002.1_prot_KAH9325057.1_1067 or lcl_JAHRHJ020000006.1_prot_KAH9311719.1_1419 or psaB_GeneID:39703838_photosystem_I_P700_apoprotein_A2) and (lcl_JAHRHJ020000002.1_prot_KAH9325058.1_1068 or lcl_JAHRHJ020000006.1_prot_KAH9310739.1_411 or lcl_JAHRHJ020000006.1_prot_KAH9311718.1_1418 or psaA_GeneID:39703840_photosystem_I_P700_apoprotein_A1) and psaI [AtCg00510] and psaJ_GeneID:39703923_photosystem_I_subunit_IX and psaC_GeneID:39703847_photosystem_I_subunit_VII and PSAD-2 [At1g03130] and PSAO [At1g08380] and PSAK [At1g30380] and PSAF [At1g31330] and PSAG [At1g55670] and PSI-P [At2g46820] and PSAH-1 [At3g16140] and lcl_JAHRHJ020000005.1_prot_KAH9313811.1_338 and PSAE-1 [At4g28750] and PSAN [At5g64040]) or ((lcl_JAHRHJ020000002.1_prot_KAH9325057.1_1067 or lcl_JAHRHJ020000006.1_prot_KAH9311719.1_1419 or psaB_GeneID:39703838_photosystem_I_P700_apoprotein_A2) and (lcl_JAHRHJ020000002.1_prot_KAH9325058.1_1068 or lcl_JAHRHJ020000006.1_prot_KAH9310739.1_411 or lcl_JAHRHJ020000006.1_prot_KAH9311718.1_1418 or psaA_GeneID:39703840_photosystem_I_P700_apoprotein_A1) and psaI [AtCg00510] and psaJ_GeneID:39703923_photosystem_I_subunit_IX and psaC_GeneID:39703847_photosystem_I_subunit_VII and PSAO [At1g08380] and PSAK [At1g30380] and PSAF [At1g31330] and PSAG [At1g55670] and PSAE-2 [At2g20260] and PSI-P [At2g46820] and PSAH-1 [At3g16140] and PSAD-1 [At4g02770] and lcl_JAHRHJ020000005.1_prot_KAH9313811.1_338 and PSAN [At5g64040]) or ((lcl_JAHRHJ020000002.1_prot_KAH9325057.1_1067 or lcl_JAHRHJ020000006.1_prot_KAH9311719.1_1419 or psaB_GeneID:39703838_photosystem_I_P700_apoprotein_A2) and (lcl_JAHRHJ020000002.1_prot_KAH9325058.1_1068 or lcl_JAHRHJ020000006.1_prot_KAH9310739.1_411 or lcl_JAHRHJ020000006.1_prot_KAH9311718.1_1418 or psaA_GeneID:39703840_photosystem_I_P700_apoprotein_A1) and psaI [AtCg00510] and psaJ_GeneID:39703923_photosystem_I_subunit_IX and psaC_GeneID:39703847_photosystem_I_subunit_VII and PSAO [At1g08380] and PSAK [At1g30380] and PSAF [At1g31330] and PSAH2 [At1g52230] and PSAG [At1g55670] and PSI-P [At2g46820] and PSAD-1 [At4g02770] and lcl_JAHRHJ020000005.1_prot_KAH9313811.1_338 and PSAE-1 [At4g28750] and PSAN [At5g64040]) or ((lcl_JAHRHJ020000002.1_prot_KAH9325057.1_1067 or lcl_JAHRHJ020000006.1_prot_KAH9311719.1_1419 or psaB_GeneID:39703838_photosystem_I_P700_apoprotein_A2) and (lcl_JAHRHJ020000002.1_prot_KAH9325058.1_1068 or lcl_JAHRHJ020000006.1_prot_KAH9310739.1_411 or lcl_JAHRHJ020000006.1_prot_KAH9311718.1_1418 or psaA_GeneID:39703840_photosystem_I_P700_apoprotein_A1) and psaI [AtCg00510] and psaJ_GeneID:39703923_photosystem_I_subunit_IX and psaC_GeneID:39703847_photosystem_I_subunit_VII and PSAO [At1g08380] and PSAK [At1g30380] and PSAF [At1g31330] and PSAG [At1g55670] and PSI-P [At2g46820] and PSAH-1 [At3g16140] and PSAD-1 [At4g02770] and lcl_JAHRHJ020000005.1_prot_KAH9313811.1_338 and PSAE-1 [At4g28750] and PSAN [At5g64040])

4. photosystem I, EC 1.97.1.12
   Oxidized ferredoxin + Photon + Reduced plastocyanin -> Reduced ferredoxin + Oxidized plastocyanin  (chloroplast)
   Genes: ((lcl_JAHRHJ020000002.1_prot_KAH9325057.1_1067 or lcl_JAHRHJ020000006.1_prot_KAH9311719.1_1419 or psaB_GeneID:39703838_photosystem_I_P700_apoprotein_A2) and (lcl_JAHRHJ020000002.1_prot_KAH9325058.1_1068 or lcl_JAHRHJ020000006.1_prot_KAH9310739.1_411 or lcl_JAHRHJ020000006.1_prot_KAH9311718.1_1418 or psaA_GeneID:39703840_photosystem_I_P700_apoprotein_A1) and psaI [AtCg00510] and psaJ_GeneID:39703923_photosystem_I_subunit_IX and psaC_GeneID:39703847_photosystem_I_subunit_VII and PSAD-2 [At1g03130] and PSAO [At1g08380] and PSAK [At1g30380] and PSAF [At1g31330] and PSAH2 [At1g52230] and PSAG [At1g55670] and PSAE-2 [At2g20260] and PSI-P [At2g46820] and lcl_JAHRHJ020000005.1_prot_KAH9313811.1_338 and PSAN [At5g64040]) or ((lcl_JAHRHJ020000002.1_prot_KAH9325057.1_1067 or lcl_JAHRHJ020000006.1_prot_KAH9311719.1_1419 or psaB_GeneID:39703838_photosystem_I_P700_apoprotein_A2) and (lcl_JAHRHJ020000002.1_prot_KAH9325058.1_1068 or lcl_JAHRHJ020000006.1_prot_KAH9310739.1_411 or lcl_JAHRHJ020000006.1_prot_KAH9311718.1_1418 or psaA_GeneID:39703840_photosystem_I_P700_apoprotein_A1) and psaI [AtCg00510] and psaJ_GeneID:39703923_photosystem_I_subunit_IX and psaC_GeneID:39703847_photosystem_I_subunit_VII and PSAD-2 [At1g03130] and PSAO [At1g08380] and PSAK [At1g30380] and PSAF [At1g31330] and PSAG [At1g55670] and PSAE-2 [At2g20260] and PSI-P [At2g46820] and PSAH-1 [At3g16140] and lcl_JAHRHJ020000005.1_prot_KAH9313811.1_338 and PSAN [At5g64040]) or ((lcl_JAHRHJ020000002.1_prot_KAH9325057.1_1067 or lcl_JAHRHJ020000006.1_prot_KAH9311719.1_1419 or psaB_GeneID:39703838_photosystem_I_P700_apoprotein_A2) and (lcl_JAHRHJ020000002.1_prot_KAH9325058.1_1068 or lcl_JAHRHJ020000006.1_prot_KAH9310739.1_411 or lcl_JAHRHJ020000006.1_prot_KAH9311718.1_1418 or psaA_GeneID:39703840_photosystem_I_P700_apoprotein_A1) and psaI [AtCg00510] and psaJ_GeneID:39703923_photosystem_I_subunit_IX and psaC_GeneID:39703847_photosystem_I_subunit_VII and PSAD-2 [At1g03130] and PSAO [At1g08380] and PSAK [At1g30380] and PSAF [At1g31330] and PSAH2 [At1g52230] and PSAG [At1g55670] and PSI-P [At2g46820] and lcl_JAHRHJ020000005.1_prot_KAH9313811.1_338 and PSAE-1 [At4g28750] and PSAN [At5g64040]) or ((lcl_JAHRHJ020000002.1_prot_KAH9325057.1_1067 or lcl_JAHRHJ020000006.1_prot_KAH9311719.1_1419 or psaB_GeneID:39703838_photosystem_I_P700_apoprotein_A2) and (lcl_JAHRHJ020000002.1_prot_KAH9325058.1_1068 or lcl_JAHRHJ020000006.1_prot_KAH9310739.1_411 or lcl_JAHRHJ020000006.1_prot_KAH9311718.1_1418 or psaA_GeneID:39703840_photosystem_I_P700_apoprotein_A1) and psaI [AtCg00510] and psaJ_GeneID:39703923_photosystem_I_subunit_IX and psaC_GeneID:39703847_photosystem_I_subunit_VII and PSAO [At1g08380] and PSAK [At1g30380] and PSAF [At1g31330] and PSAH2 [At1g52230] and PSAG [At1g55670] and PSAE-2 [At2g20260] and PSI-P [At2g46820] and PSAD-1 [At4g02770] and lcl_JAHRHJ020000005.1_prot_KAH9313811.1_338 and PSAN [At5g64040]) or ((lcl_JAHRHJ020000002.1_prot_KAH9325057.1_1067 or lcl_JAHRHJ020000006.1_prot_KAH9311719.1_1419 or psaB_GeneID:39703838_photosystem_I_P700_apoprotein_A2) and (lcl_JAHRHJ020000002.1_prot_KAH9325058.1_1068 or lcl_JAHRHJ020000006.1_prot_KAH9310739.1_411 or lcl_JAHRHJ020000006.1_prot_KAH9311718.1_1418 or psaA_GeneID:39703840_photosystem_I_P700_apoprotein_A1) and psaI [AtCg00510] and psaJ_GeneID:39703923_photosystem_I_subunit_IX and psaC_GeneID:39703847_photosystem_I_subunit_VII and PSAD-2 [At1g03130] and PSAO [At1g08380] and PSAK [At1g30380] and PSAF [At1g31330] and PSAG [At1g55670] and PSI-P [At2g46820] and PSAH-1 [At3g16140] and lcl_JAHRHJ020000005.1_prot_KAH9313811.1_338 and PSAE-1 [At4g28750] and PSAN [At5g64040]) or ((lcl_JAHRHJ020000002.1_prot_KAH9325057.1_1067 or lcl_JAHRHJ020000006.1_prot_KAH9311719.1_1419 or psaB_GeneID:39703838_photosystem_I_P700_apoprotein_A2) and (lcl_JAHRHJ020000002.1_prot_KAH9325058.1_1068 or lcl_JAHRHJ020000006.1_prot_KAH9310739.1_411 or lcl_JAHRHJ020000006.1_prot_KAH9311718.1_1418 or psaA_GeneID:39703840_photosystem_I_P700_apoprotein_A1) and psaI [AtCg00510] and psaJ_GeneID:39703923_photosystem_I_subunit_IX and psaC_GeneID:39703847_photosystem_I_subunit_VII and PSAO [At1g08380] and PSAK [At1g30380] and PSAF [At1g31330] and PSAG [At1g55670] and PSAE-2 [At2g20260] and PSI-P [At2g46820] and PSAH-1 [At3g16140] and PSAD-1 [At4g02770] and lcl_JAHRHJ020000005.1_prot_KAH9313811.1_338 and PSAN [At5g64040]) or ((lcl_JAHRHJ020000002.1_prot_KAH9325057.1_1067 or lcl_JAHRHJ020000006.1_prot_KAH9311719.1_1419 or psaB_GeneID:39703838_photosystem_I_P700_apoprotein_A2) and (lcl_JAHRHJ020000002.1_prot_KAH9325058.1_1068 or lcl_JAHRHJ020000006.1_prot_KAH9310739.1_411 or lcl_JAHRHJ020000006.1_prot_KAH9311718.1_1418 or psaA_GeneID:39703840_photosystem_I_P700_apoprotein_A1) and psaI [AtCg00510] and psaJ_GeneID:39703923_photosystem_I_subunit_IX and psaC_GeneID:39703847_photosystem_I_subunit_VII and PSAO [At1g08380] and PSAK [At1g30380] and PSAF [At1g31330] and PSAH2 [At1g52230] and PSAG [At1g55670] and PSI-P [At2g46820] and PSAD-1 [At4g02770] and lcl_JAHRHJ020000005.1_prot_KAH9313811.1_338 and PSAE-1 [At4g28750] and PSAN [At5g64040]) or ((lcl_JAHRHJ020000002.1_prot_KAH9325057.1_1067 or lcl_JAHRHJ020000006.1_prot_KAH9311719.1_1419 or psaB_GeneID:39703838_photosystem_I_P700_apoprotein_A2) and (lcl_JAHRHJ020000002.1_prot_KAH9325058.1_1068 or lcl_JAHRHJ020000006.1_prot_KAH9310739.1_411 or lcl_JAHRHJ020000006.1_prot_KAH9311718.1_1418 or psaA_GeneID:39703840_photosystem_I_P700_apoprotein_A1) and psaI [AtCg00510] and psaJ_GeneID:39703923_photosystem_I_subunit_IX and psaC_GeneID:39703847_photosystem_I_subunit_VII and PSAO [At1g08380] and PSAK [At1g30380] and PSAF [At1g31330] and PSAG [At1g55670] and PSI-P [At2g46820] and PSAH-1 [At3g16140] and PSAD-1 [At4g02770] and lcl_JAHRHJ020000005.1_prot_KAH9313811.1_338 and PSAE-1 [At4g28750] and PSAN [At5g64040])

Subsystem: Water-water cycle